One subsystem of Lactobacillus plantarum subsp. plantarum strain CGMCC 1.557 (Tjmoutinho/Lactobacillus), a genome-scale metabolic model of Lactiplantibacillus plantarum subsp. plantarum: 10 reactions and 8 genes.
The model file names no subsystems; reactions are grouped by the subsystem or pathway that their identifiers have in BiGG, VMH, KEGG or MetaCyc, so a group may be only a fragment of its pathway.

reaction | equation | compartment | EC | gene rule | PMID
2-amino-4-hydroxy-6-(D-erythro-1,2,3-trihydroxypropyl)-7,8-dihydropteridine glycolaldehyde-lyase | Dihydroneopterin ⇌ Glycolaldehyde + 6-hydroxymethyl dihydropterin | cytosol | 4.1.2.25 | 337330_._9_._peg_._2380 | -
ATP:2-amino-4-hydroxy-6-hydroxymethyl-7,8-dihydropteridine 6'-pyrophosphotransferase | ATP + 6-hydroxymethyl dihydropterin ⇌ AMP + H+ + 2-Amino-4-hydroxy-6-hydroxymethyl-7-8-dihydropteridinediphosphate | cytosol | 2.7.6.3 | 337330_._9_._peg_._2379 | -
2-amino-4-hydroxy-6-hydroxymethyl-7,8-dihydropteridine-diphosphate:4-aminobenzoate 2-amino-4-hydroxydihydropteridine-6-methenyltransferase | ABEE + 2-Amino-4-hydroxy-6-hydroxymethyl-7-8-dihydropteridinediphosphate → PPi + H+ + Dihydropteroate | cytosol | 2.5.1.15 | 337330_._9_._peg_._2375 or 337330_._9_._peg_._1222 | -
2-amino-4-hydroxy-6-hydroxymethyl-7,8-dihydropteridine:4-aminobenzoate 2-amino-4-hydroxydihydropteridine-6-methenyltransferase | ABEE + 6-hydroxymethyl dihydropterin ⇌ H2O + Dihydropteroate | cytosol | 2.5.1.15 | 337330_._9_._peg_._2375 or 337330_._9_._peg_._1222 | -
7,8-dihydropteroate:L-glutamate ligase (ADP-forming) | ATP + L-Glutamate + Dihydropteroate → ADP + Phosphate + H+ + Dihydrofolate | cytosol | 6.3.2.12, 6.3.2.17 | (337330_._9_._peg_._1533 or 337330_._9_._peg_._2377) and (337330_._9_._peg_._1533 or 337330_._9_._peg_._2377) | -
GTP 8,9-hydrolase | H2O + GTP → Formamidopyrimidine nucleoside triphosphate | cytosol | 3.5.4.16 | 337330_._9_._peg_._2378 or 337330_._9_._peg_._2402 | -
formamidopyrimidine nucleoside triphosphate amidohydrolase | H2O + Formamidopyrimidine nucleoside triphosphate ⇌ Formate + H+ + 2,5-Diaminopyrimidine nucleoside triphosphate | cytosol | 3.5.4.16 | 337330_._9_._peg_._2378 or 337330_._9_._peg_._2402 | -
2,5-Diaminopyrimidine nucleoside triphosphate mutase | 2,5-Diaminopyrimidine nucleoside triphosphate ⇌ 2,5-Diamino-6-(5'-triphosphoryl-3',4'-trihydroxy-2'-oxopentyl)- amino-4-oxopyrimidine | cytosol | 3.5.4.16 | 337330_._9_._peg_._2378 or 337330_._9_._peg_._2402 | -
2-Amino-4-hydroxy-6-(erythro-1,2,3-trihydroxypropyl) dihydropteridine triphosphate hydrolase | 2,5-Diamino-6-(5'-triphosphoryl-3',4'-trihydroxy-2'-oxopentyl)- amino-4-oxopyrimidine → H2O + 7,8-Dihydroneopterin 3'-triphosphate | cytosol | 3.5.4.16 | 337330_._9_._peg_._2378 or 337330_._9_._peg_._2402 | -
Tetrahydrofolate:L-glutamate gamma-ligase (ADP-forming) | ATP + L-Glutamate + Tetrahydrofolate → ADP + Phosphate + H+ + THF-L-glutamate | cytosol | 6.3.2.17 | (337330_._9_._peg_._1533 or 337330_._9_._peg_._2377) and (337330_._9_._peg_._1533 or 337330_._9_._peg_._2377) | -

Genes: 337330_._9_._peg_._2375, 337330_._9_._peg_._1222, 337330_._9_._peg_._2380, 337330_._9_._peg_._2378, 337330_._9_._peg_._2402, 337330_._9_._peg_._2379, 337330_._9_._peg_._1533, 337330_._9_._peg_._2377

Subsystem: Folate biosynthesis